Pathway: Glyoxylate and dicarboxylate metabolism - Haemophilus influenzae PittGG (nontypeable)
KEGG pathway hiq00630
Organism: Haemophilus influenzae PittGG (nontypeable) (Prokaryotes > Bacteria > other Gammaproteobacteria > Haemophilus)
The steps and any description are KEGG's general ones. This genome's genes are matched to them by orthology.
Only part of this genome's gene assignments is listed here.
Class: Metabolism > Carbohydrate metabolism

Reactions:
* Acetyl-CoA => Acetoacetyl-CoA. 2 Acetyl-CoA <=> CoA + Acetoacetyl-CoA (R00238, EC 2.3.1.9). Catalysed by acetyl-CoA C-acetyltransferase: CGSHiGG_07350.
* 2-Phosphoglycolate => Glycolate. 2-Phosphoglycolate + H2O <=> Glycolate + Orthophosphate (R01334, EC 3.1.3.18). Catalysed by phosphoglycolate phosphatase: CGSHiGG_06100.
* Hydrogen peroxide => Oxygen. 2 Hydrogen peroxide <=> Oxygen + 2 H2O (R00009, EC 1.11.1.6). Catalysed by catalase: CGSHiGG_08205.
* Glycine => L-Serine. 5,10-Methylenetetrahydrofolate + Glycine + H2O <=> Tetrahydrofolate + L-Serine (R00945, EC 2.1.2.1). Catalysed by glycine hydroxymethyltransferase: CGSHiGG_07995.
* Hydroxypyruvate => D-Glycerate. D-Glycerate + NAD+ <=> Hydroxypyruvate + NADH + H+ (R01388, EC 1.1.1.29). Catalysed by glycerate dehydrogenase: CGSHiGG_00175.
* Glycine => Ammonia. Glycine + Tetrahydrofolate + NAD+ <=> 5,10-Methylenetetrahydrofolate + Ammonia + CO2 + NADH + H+ (R01221, EC 1.4.1.27). Catalysed by dihydrolipoyl dehydrogenase: CGSHiGG_01850.
* (S)-Malate <=> Oxaloacetate. (S)-Malate + NAD+ <=> Oxaloacetate + NADH + H+ (R00342, EC 1.1.1.37). Catalysed by malate dehydrogenase: CGSHiGG_09775.
* Formate <=> CO2. Formate + NAD+ <=> H+ + CO2 + NADH (R00519, EC 1.17.1.9). Catalysed by formate dehydrogenase major subunit: CGSHiGG_02490, CGSHiGG_02495; formate dehydrogenase iron-sulfur subunit: CGSHiGG_02500.
* Glycolate <=> Glyoxylate. Glycolate + NAD+ <=> Glyoxylate + NADH + H+ (R00717, EC 1.1.1.29). Catalysed by glycerate dehydrogenase: CGSHiGG_00175.
* L-Glutamate => L-Glutamine. ATP + L-Glutamate + Ammonia <=> ADP + Orthophosphate + L-Glutamine (R00253, EC 6.3.1.2). Catalysed by glutamine synthetase: CGSHiGG_07850.
* N-Formylderivatives => Formate. 10-Formyltetrahydrofolate + H2O <=> Formate + Tetrahydrofolate (R00944, EC 3.5.1.10). Catalysed by formyltetrahydrofolate deformylase: CGSHiGG_10175.
